# Cardiolipin Biosynthesis CL(a-13:0/i-16:0/i-21:0/a-21:0)[rac] (SMP0440172)

Organism: Homo sapiens
Category: Metabolite Pathway / Metabolic

## Summary
Cardiolipin (CL) is an important component of the inner mitochondrial membrane where it constitutes about 20% of the total lipid composition. It is essential for the optimal function of numerous enzymes that are involved in mitochondrial energy metabolism (Wikipedia). Cardiolipin biosynthesis occurs mainly in the mitochondria, but there also exists an alternative synthesis route for CDP-diacylglycerol that takes place in the endoplasmic reticulum. This second route may supplement this pathway. All membrane-localized enzymes are coloured dark green in the image. First, dihydroxyacetone phosphate (or glycerone phosphate) from glycolysis is used by the cytosolic enzyme glycerol-3-phosphate dehydrogenase [NAD(+)] to synthesize sn-glycerol 3-phosphate. Second, the mitochondrial outer membrane enzyme glycerol-3-phosphate acyltransferase esterifies an acyl-group to the sn-1 position of sn-glycerol 3-phosphate to form 1-acyl-sn-glycerol 3-phosphate (lysophosphatidic acid or LPA). Third, the enzyme 1-acyl-sn-glycerol-3-phosphate acyltransferase converts LPA into phosphatidic acid (PA or 1,2-diacyl-sn-glycerol 3-phosphate) by esterifying an acyl-group to the sn-2 position of the glycerol backbone. PA is then transferred to the inner mitochondrial membrane to continue cardiolipin synthesis. Fourth, magnesium-dependent phosphatidate cytidylyltransferase catalyzes the conversion of PA into CDP-diacylglycerol. Fifth, CDP-diacylglycerol--glycerol-3-phosphate 3-phosphatidyltransferase synthesizes phosphatidylglycerophosphate (PGP). Sixth, phosphatidylglycerophosphatase and protein-tyrosine phosphatase dephosphorylates PGP to form phosphatidylglycerol (PG). Last, cardiolipin synthase catalyzes the synthesis of cardiolipin by transferring a phosphatidyl group from a second CDP-diacylglycerol to PG. It requires a divalent metal cation cofactor.

## References
PMID 16678169, PMID 21173190, PMID 22409430, PMID 16460752, PMID 24549054, PMID 7772607, PMID 14702039, PMID 17974005